FNEB7-bin-2 (celawson87/reverseEcology): genome-scale metabolic model of an organism or community that the file does not name
File FNEB7-bin-2.xml in the GitHub repository celawson87/reverseEcology.

The model has 667 reactions, 838 metabolites and 349 genes. Metabolites by compartment: cytosol 837, extracellular 1.
The model file names no subsystems; reactions are grouped by the subsystem or pathway that their identifiers have in BiGG, VMH, KEGG or MetaCyc, so a group may be only a fragment of its pathway.

Subsystems (reactions, genes):
- Reactions with no subsystem: 225, 102
- Fatty acid biosynthesis: 26, 12
- Pyrimidine metabolism: 24, 24
- Purine metabolism: 22, 23
- Glycine, serine and threonine metabolism: 18, 28
- Glycolysis / Gluconeogenesis: 17, 22
- Phenylalanine, tyrosine and tryptophan biosynthesis: 17, 18
- Arginine and proline metabolism: 15, 16
- Histidine metabolism: 14, 17
- Cysteine and methionine metabolism: 12, 14
- Pantothenate and CoA biosynthesis: 12, 8
- Amino sugar and nucleotide sugar metabolism: 11, 9
- Folate biosynthesis: 9, 5
- Terpenoid backbone biosynthesis: 9, 6
- Alanine, aspartate and glutamate metabolism: 9, 13
- Vitamin B6 metabolism: 9, 7
- Valine, leucine and isoleucine biosynthesis: 9, 6
- One carbon pool by folate: 8, 6
- Pentose phosphate pathway: 8, 9
- Peptidoglycan biosynthesis: 7, 5
- Tryptophan metabolism: 7, 6
- Valine, leucine and isoleucine degradation: 7, 4
- Naphthalene degradation: 7, 4
- Citrate cycle (TCA cycle): 6, 7
- Inositol phosphate metabolism: 6, 7
- Anthocyanin biosynthesis: 6, 2
- Fructose and mannose metabolism: 6, 5
- Ubiquinone and other terpenoid-quinone biosynthesis: 6, 8
- Carotenoid biosynthesis: 5, 2
- beta-Alanine metabolism: 5, 6
- Nicotinate and nicotinamide metabolism: 5, 8
- Transport: 5, 31
- Glyoxylate and dicarboxylate metabolism: 5, 5
- Porphyrin and chlorophyll metabolism: 5, 5
- Galactose metabolism: 5, 7
- Pyruvate metabolism: 5, 7
- Propanoate metabolism: 4, 5
- Pentose and glucuronate interconversions: 4, 10
- Lysine biosynthesis: 4, 5
- Glycerophospholipid metabolism: 4, 2
- D-Glutamine and D-glutamate metabolism: 4, 5
- Streptomycin biosynthesis: 3, 5
- Geraniol degradation: 3, 2
- Drug metabolism - cytochrome P450: 3, 2
- Tyrosine metabolism: 3, 4
- Limonene and pinene degradation: 2, 2
- Methane metabolism: 2, 3
- Riboflavin metabolism: 2, 1
- Ether lipid metabolism: 2, 1
- Polycyclic aromatic hydrocarbon degradation: 2, 2
- Chloroalkane and chloroalkene degradation: 2, 2
- Butanoate metabolism: 2, 2
- sophoraflavanone G biosynthesis: 2, 2
- Phenylalanine metabolism: 2, 3
- Glutathione metabolism: 2, 3
- L-idonate degradation: 2, 1
- aerobic respiration I (cytochrome c): 2, 6
- Thiamine metabolism: 2, 2
- Zeatin biosynthesis: 2, 1
- long-chain fatty acid activation: 2, 1
- Glycerolipid metabolism: 2, 4
- superpathway of purines degradation in plants: 1, 1
- Ascorbate and aldarate metabolism: 1, 1
- citrate lyase activation: 1, 2
- Clavulanic acid biosynthesis: 1, 1
- Taurine and hypotaurine metabolism: 1, 2
- superpathway of chorismate metabolism: 1, 1
- Nitrogen metabolism: 1, 1
- Starch and sucrose metabolism: 1, 1
- Flavone and flavonol biosynthesis: 1, 1
- galactitol degradation: 1, 1
- Fatty Acid Degradation: 1, 2
- ATP biosynthesis: 1, 9
- D-Alanine metabolism: 1, 1
- Caprolactam degradation: 1, 1
- Lipopolysaccharide biosynthesis: 1, 1
- Cyanoamino acid metabolism: 1, 1
- ophiobolin F biosynthesis: 1, 1
- enterobacterial common antigen biosynthesis: 1, 2
- Metabolism of xenobiotics by cytochrome P450: 1, 2
- Retinol metabolism: 1, 2
- Carbon fixation in photosynthetic organisms: 1, 1
- Lysine degradation: 1, 1
- L-lysine biosynthesis V: 1, 2
- Sesquiterpenoid and triterpenoid biosynthesis: 1, 1
- Carbon fixation pathways in prokaryotes: 1, 3
- Atrazine degradation: 1, 1
- superpathway of cytosolic glycolysis (plants), pyruvate dehydrogenase and TCA cycle: 1, 1
- Drug metabolism - other enzymes: 1, 2
- superpathway of histidine, purine, and pyrimidine biosynthesis: 1, 3
- sedoheptulose bisphosphate bypass: 1, 1
- 2'-deoxymugineic acid phytosiderophore biosynthesis: 1, 2